One subsystem of E. coli iJR904 (bioasp/meneco-pp), a genome-scale metabolic model of an organism or community that the file does not name: 10 reactions.
The model file names no subsystems; reactions are grouped by the subsystem or pathway that their identifiers have in BiGG, VMH, KEGG or MetaCyc, so a group may be only a fragment of its pathway.

- ATP C10H12N5O13P3 + Alpha-D-Ribose 5-phosphate ⇌ H+ + AMP C10H12N5O7P + 5-Phospho-alpha-D-ribose 1-diphosphate in the cytosol. Phosphoribosylpyrophosphate synthetase (EC 2.7.6.1), no gene assigned.
- ATP C10H12N5O13P3 + 5-Phospho-alpha-D-ribose 1-diphosphate → 1-(5-Phosphoribosyl)-ATP + Diphosphate in the cytosol. ATP phosphoribosyltransferase (EC 2.4.2.17), no gene assigned.
- H2O + 1-(5-Phosphoribosyl)-ATP → 1-(5-Phosphoribosyl)-AMP + H+ + Diphosphate in the cytosol. Phosphoribosyl-ATP pyrophosphatase (EC 3.6.1.31), no gene assigned.
- H2O + 1-(5-Phosphoribosyl)-AMP → 1-(5-Phosphoribosyl)-5-[(5-phosphoribosylamino)methylideneamino]imidazole-4-carboxamide in the cytosol. Phosphoribosyl-AMP cyclohydrolase (EC 3.5.4.19), no gene assigned.
- 1-(5-Phosphoribosyl)-5-[(5-phosphoribosylamino)methylideneamino]imidazole-4-carboxamide ⇌ 5-[(5-phospho-1-deoxyribulos-1-ylamino)methylideneamino]-1-(5-phosphoribosyl)imidazole-4-carboxamide in the cytosol. 1-(5-phosphoribosyl)-5-[(5-phosphoribosylamino)methylideneamino)imidazole-4-carboxamide isomerase (EC 5.3.1.16), no gene assigned.
- gln-L + 5-[(5-phospho-1-deoxyribulos-1-ylamino)methylideneamino]-1-(5-phosphoribosyl)imidazole-4-carboxamide → H+ + glu-L + D-erythro-1-(Imidazol-4-yl)glycerol 3-phosphate + 5-Amino-1-(5-Phospho-D-ribosyl)imidazole-4-carboxamide in the cytosol. Imidazole-glycerol-3-phosphate synthase (EC 2.4.2.-, 4.1.3.-, 4.3.2.), no gene assigned.
- D-erythro-1-(Imidazol-4-yl)glycerol 3-phosphate → 3-(Imidazol-4-yl)-2-oxopropyl phosphate + H2O in the cytosol. Imidazoleglycerol-phosphate dehydratase (EC 4.2.1.19), no gene assigned.
- glu-L + 3-(Imidazol-4-yl)-2-oxopropyl phosphate → 2-Oxoglutarate + L-Histidinol phosphate in the cytosol. Histidinol-phosphate transaminase (EC 2.6.1.9), no gene assigned.
- H2O + L-Histidinol phosphate → Phosphate + L-Histidinol in the cytosol. Histidinol-phosphatase (EC 3.1.3.15), no gene assigned.
- H2O + L-Histidinol + 2 NAD+ → 3 H+ + his-L + 2 NADH in the cytosol. Histidinol dehydrogenase (EC 1.1.1.23), no gene assigned.

Subsystem: Histidine metabolism